model_updatedBiggDatabase (BioSystemsUM/bit-analysis): Reactions with no subsystem (part 5 of 5)
Organism: an organism or community that the file does not name
695 reactions and 282 genes.

reaction | equation | compartment | EC | gene rule | PMID
AGM4PCPpp__cytop: anhgm4p p+h2o p→ala D p+anhgm3p p | h2o p H2O H2O + anhgm4p p N-Acetyl-D-glucosamine(anhydrous)N-Acetylmuramyl-tetrapeptide -> ala D p D-Alanine + anhgm3p p N-Acetyl-D-glucosamine(anhydrous)N-Acetylmuramyl-tripeptide | periplasm | - | - | -
AACTOOR__cytop: aact c+h2o c+o2 c→h2o2 c+mthgxl c+nh4 c | aact c Aminoacetone + h2o c H2O H2O + o2 c O2 O2 -> mthgxl c Methylglyoxal + h2o2 c Hydrogen peroxide + nh4 c Ammonium | cytosol | 1.4.3.4, 1.4.3.6, 1.4.3.21 | - | -
RPI__cytop: r5p c⇌ru5p D c | r5p c Alpha-D-Ribose 5-phosphate <-> ru5p D c D-Ribulose 5-phosphate | cytosol | 5.3.1.6 | WP_011098371 | -
A5PISO__cytop: ru5p D c⇌ara5p c | ru5p D c D-Ribulose 5-phosphate <-> ara5p c D-Arabinose 5-phosphate | cytosol | 5.3.1.13 | WP_004089192 | -
DB4PS__cytop: ru5p D c→db4p c+for c+h c | ru5p D c D-Ribulose 5-phosphate -> for c Formate + h c H+ + db4p c 3,4-dihydroxy-2-butanone 4-phosphate | cytosol | 4.1.99.12 | WP_012382757 or WP_004088225 | -
RPE__cytop: ru5p D c⇌xu5p D c | ru5p D c D-Ribulose 5-phosphate <-> xu5p D c D-Xylulose 5-phosphate | cytosol | 5.1.3.1 | WP_172632659 | -
RBP4E__cytop: ru5p L c⇌xu5p D c | ru5p L c L-Ribulose 5-phosphate <-> xu5p D c D-Xylulose 5-phosphate | cytosol | 5.1.3.4 | WP_172632659 | -
ASNTRS__cytop: asn L c+atp c+trnaasn c→amp c+asntrna c+ppi c | trnaasn c TRNA Asn C10H17O10PR2 + asn L c L-Asparagine + atp c ATP C10H12N5O13P3 -> amp c AMP C10H12N5O7P + asntrna c L-Asparaginyl-tRNA(Asn) + ppi c Diphosphate | cytosol | 6.1.1.22 | WP_011098220 | -
GTPCII2__cytop: gtp c+3.0h2o c→25drapp c+for c+2.0h c+ppi c | 3 h2o c H2O H2O + gtp c GTP C10H12N5O14P3 -> for c Formate + 2 h c H+ + ppi c Diphosphate + 25drapp c 2,5-Diamino-6-(ribosylamino)-4-(3H)-pyrimidinone 5'-phosphate | cytosol | 3.5.4.25 | WP_012382757 or WP_004088225 | -
PGLYST__cytop: lys L c+pg MRSA c→pglys MRSA c | pg MRSA c L-1-phosphatidyl-sn-glycerol (MRSA) + lys L c L-Lysine -> pglys MRSA c 2-O-D-alanyl-1-O-phosphatidylglycerolysine | cytosol | - | WP_004572826 | -
ARAI__cytop: arab L c⇌rbl L c | arab L c L-Arabinose <-> rbl L c L-Ribulose | cytosol | 5.3.1.5, 5.3.1.4 | - | -
EDTXS2__cytop: kdo2lipid4L c+myrsACP c→ACP c+lipa c | kdo2lipid4L c KDO(2)-lipid IV(A) with laurate + myrsACP c Myristoyl-ACP (n-C14:0ACP) -> lipa c KDO(2)-lipid (A) + ACP c Acyl carrier protein | cytosol | 2.3.1.243 | - | -
MDDCP3pp__cytop: h2o p+murein5p5p p→ala D p+murein5p4p p | murein5p5p p Two linked disacharide pentapeptide murein units (uncrosslinked, middle of chain) + h2o p H2O H2O -> ala D p D-Alanine + murein5p4p p Two linked disacharide pentapeptide and tetrapeptide murein units (uncrosslinked, middle of chain) | periplasm | 3.4.16.4 | - | -
MDDCP4pp__cytop: h2o p+murein5p4p p→ala D p+murein4p4p p | murein5p4p p Two linked disacharide pentapeptide and tetrapeptide murein units (uncrosslinked, middle of chain) + h2o p H2O H2O -> ala D p D-Alanine + murein4p4p p Two linked disacharide tetrapeptide murein units (uncrosslinked, middle of chain) | periplasm | 3.4.16.4 | - | -
MLDCP1Bpp__cytop: h2o p+murein4p4p p→ala D p+murein4p3p p | h2o p H2O H2O + murein4p4p p Two linked disacharide tetrapeptide murein units (uncrosslinked, middle of chain) -> ala D p D-Alanine + murein4p3p p Two linked disacharide tetrapeptide and tripeptide murein units (uncrosslinked, middle of chain) | periplasm | 3.4.17.13 | - | -
MLDCP2Bpp__cytop: h2o p+murein4p3p p→ala D p+murein3p3p p | murein4p3p p Two linked disacharide tetrapeptide and tripeptide murein units (uncrosslinked, middle of chain) + h2o p H2O H2O -> ala D p D-Alanine + murein3p3p p Two linked disacharide tripeptide murein units (uncrosslinked, middle of chain) | periplasm | 3.4.17.13 | - | -
GLCRD__cytop: glcr c→5dh4dglc c+h2o c | glcr c D-Glucarate -> 5dh4dglc c 5-Dehydro-4-deoxy-D-glucarate + h2o c H2O H2O | cytosol | 4.2.1.40 | - | -
GLCRAL__cytop: 5dh4dglc c→2h3oppan c+pyr c | 5dh4dglc c 5-Dehydro-4-deoxy-D-glucarate -> 2h3oppan c 2-Hydroxy-3-oxopropanoate + pyr c Pyruvate | cytosol | 4.1.2.20 | - | -
TSR__cytop: h2 c+tsul c→h2s c+so3 c | tsul c Thiosulfate + h2 c Hydrogen -> h2s c Hydrogen sulfide + so3 c Sulfite | cytosol | - | - | -
PMANM__cytop: man1p c⇌man6p c | man1p c D-Mannose 1-phosphate <-> man6p c D-Mannose 6-phosphate | cytosol | 5.4.2.8 | WP_049767183 or WP_004085832 or WP_004089215 | -
4PCP__cytop: LalaDgluMdapDala c+h2o c→LalaDgluMdap c+ala D c | LalaDgluMdapDala c L-alanine-D-glutamate-meso-2,6-diaminoheptanedioate-D-alanine + h2o c H2O H2O -> LalaDgluMdap c L-alanine-D-glutamate-meso-2,6-diaminoheptanedioate + ala D c D-Alanine | cytosol | - | - | -
UM3PL__cytop: LalaDgluMdap c+atp c+uamr c→adp c+h c+pi c+ugmd c | uamr c UDP-N-acetylmuramate + LalaDgluMdap c L-alanine-D-glutamate-meso-2,6-diaminoheptanedioate + atp c ATP C10H12N5O13P3 -> pi c Phosphate + adp c ADP C10H12N5O10P2 + h c H+ + ugmd c UDP-N-acetylmuramoyl-L-alanyl-D-gamma-glutamyl-meso-2,6-diaminopimelate | cytosol | - | - | -
LADGMDH__cytop: LalaDgluMdap c+h2o c→26dap M c+LalaDglu c | LalaDgluMdap c L-alanine-D-glutamate-meso-2,6-diaminoheptanedioate + h2o c H2O H2O -> 26dap M c Meso-2,6-Diaminoheptanedioate + LalaDglu c L-alanine-D-glutamate | cytosol | - | - | -
ALAGLUE__cytop: LalaDglu c⇌LalaLglu c | LalaDglu c L-alanine-D-glutamate <-> LalaLglu c L-alanine-L-glutamate | cytosol | 5.1.1.20 | - | -
LALGP__cytop: LalaLglu c+h2o c→ala L c+glu L c | LalaLglu c L-alanine-L-glutamate + h2o c H2O H2O -> glu L c L-Glutamate + ala L c L-Alanine | cytosol | 3.4.13.18 | - | -
CAMPP__cytop: h2o c+campp c→camp c+h c+pi c | campp c 3',5'-cyclic adenosine monophosphate-2'-phosphate + h2o c H2O H2O -> pi c Phosphate + h c H+ + camp c CAMP C10H11N5O6P | cytosol | - | - | -
PDE1__cytop: camp c+h2o c→amp c+h c | h2o c H2O H2O + camp c CAMP C10H11N5O6P -> amp c AMP C10H12N5O7P + h c H+ | cytosol | 3.1.4.53, 3.1.4.17 | - | -
LTAF__cytop: LTA ala w+LTA w+LTAglcnac w→LTA MRSA w | LTA ala w Alanylated type 1 lipoteichoic acid; 1,2-diacyl-3-O-[6-O-(2-O-N-acetyl-alpha-D-glucosamine-sn-glycerol phospho)n-(2-O-D-alanyl-sn-glycerol phospho)m(sn-glycerol phospho)-(beta-D-glucopyranosyl-(1->6)-O-beta-D-glucopyranosyl)]-sn-glycerol type I LTA + LTAglcnac w 1,2-diacyl-3-O-[6-O-(2-O-N-acetyl-alpha-D-glucosamine-sn-glycerol phospho)n-(sn-glycerol phospho)-(beta-D-glucopyranosyl-(1->6)-O-beta-D-glucopyranosyl)]-sn-glycerol + LTA w Lipoteichoic acid; 1,2-diacyl-3-O-[6-O-(sn-glycerol phospho)n-(sn-glycerol phospho)-(beta-D-glucopyranosyl-(1->6)-O-beta-D-glucopyranosyl)]-sn-glycerol -> LTA MRSA w Lipoteichoic acid | wildtype staph aureus | - | - | -
TRNAGTG__cytop: cph4 c+trnagua c→gua c+7am7dgtrna c | cph4 c 6-carboxy-5,6,7,8-tetrahydropterin + trnagua c -> gua c Guanine + 7am7dgtrna c 7-aminomethyl-7-deazaguanosine34 in tRNA | cytosol | - | WP_004090506 | -
GTRNA__cytop: atp c+gua c+trnagua c→amp c+ppi c+guatrna c | gua c Guanine + trnagua c + atp c ATP C10H12N5O13P3 -> amp c AMP C10H12N5O7P + guatrna c + ppi c Diphosphate | cytosol | - | - | -
GUAPRT__cytop: gua c+prpp c→gmp c+ppi c | gua c Guanine + prpp c 5-Phospho-alpha-D-ribose 1-diphosphate -> gmp c GMP C10H12N5O8P + ppi c Diphosphate | cytosol | 2.4.2.7, 2.4.2.8, 2.4.2.22 | WP_011097707 | -
CF3Ha__cytop: h2o c+f390a c→amp c+h c+f420 2 c | f390a c Coenzyme F390 (adenosine) + h2o c H2O H2O -> amp c AMP C10H12N5O7P + h c H+ + f420 2 c Coenzyme ferredoxin 420-2 (oxidized) | cytosol | - | - | -
NTP11__cytop: ditp c+h2o c→didp c+h c+pi c | ditp c DITP(4-) + h2o c H2O H2O -> pi c Phosphate + h c H+ + didp c DIDP; 2'-deoxyinosine-5'-diphosphate(3-) | cytosol | - | WP_014607501 | -
4PCPpp__cytop: LalaDgluMdapDala p+h2o p→LalaDgluMdap p+ala D p | LalaDgluMdapDala p L-alanine-D-glutamate-meso-2,6-diaminoheptanedioate-D-alanine + h2o p H2O H2O -> ala D p D-Alanine + LalaDgluMdap p L-alanine-D-glutamate-meso-2,6-diaminoheptanedioate | periplasm | - | - | -
XYLI1__cytop: xyl D c⇌xylu D c | xyl D c D-Xylose <-> xylu D c D-Xylulose | cytosol | 5.3.1.5 | - | -
XYLK__cytop: atp c+xylu D c→adp c+h c+xu5p D c | xylu D c D-Xylulose + atp c ATP C10H12N5O13P3 -> adp c ADP C10H12N5O10P2 + h c H+ + xu5p D c D-Xylulose 5-phosphate | cytosol | 2.7.1.17 | WP_004089511 | -
MNNH__cytop: mana c→2ddglcn c+h2o c | mana c D-Mannonate -> 2ddglcn c 2-Dehydro-3-deoxy-D-gluconate + h2o c H2O H2O | cytosol | 4.2.1.8 | - | -
DDGLK__cytop: 2ddglcn c+atp c→2ddg6p c+adp c+h c | 2ddglcn c 2-Dehydro-3-deoxy-D-gluconate + atp c ATP C10H12N5O13P3 -> adp c ADP C10H12N5O10P2 + h c H+ + 2ddg6p c 2-Dehydro-3-deoxy-D-gluconate 6-phosphate | cytosol | 2.7.1.178, 2.7.1.45 | - | -
EDA__cytop: 2ddg6p c→g3p c+pyr c | 2ddg6p c 2-Dehydro-3-deoxy-D-gluconate 6-phosphate -> g3p c Glyceraldehyde 3-phosphate + pyr c Pyruvate | cytosol | 4.1.2.55, 4.1.2.14 | - | -
DHAD1__cytop: 23dhmb c→3mob c+h2o c | 23dhmb c (R)-2,3-Dihydroxy-3-methylbutanoate -> 3mob c 3-Methyl-2-oxobutanoate + h2o c H2O H2O | cytosol | 4.2.1.9 | WP_004089938 or WP_004084687 | -
PMEVK__cytop: atp c+5pmev c→adp c+5dpmev c | 5pmev c R 5 Phosphomevalonate C6H10O7P + atp c ATP C10H12N5O13P3 -> adp c ADP C10H12N5O10P2 + 5dpmev c R 5 Diphosphomevalonate C6H10O10P2 | cytosol | 2.7.4.2 | - | -
DPMVD__cytop: atp c+5dpmev c→adp c+co2 c+ipdp c+pi c | 5dpmev c R 5 Diphosphomevalonate C6H10O10P2 + atp c ATP C10H12N5O13P3 -> pi c Phosphate + adp c ADP C10H12N5O10P2 + co2 c CO2 CO2 + ipdp c Isopentenyl diphosphate | cytosol | 4.1.1.33 | - | -
ATPX5P__cytop: atp c+pydam c→adp c+pyam5p c | pydam c Pyridoxamine + atp c ATP C10H12N5O13P3 -> adp c ADP C10H12N5O10P2 + pyam5p c Pyridoxamine 5'-phosphate | cytosol | - | WP_011097704 | -
PYAM5PO__cytop: h2o c+o2 c+pyam5p c→h2o2 c+nh4 c+pydx5p c | pyam5p c Pyridoxamine 5'-phosphate + h2o c H2O H2O + o2 c O2 O2 -> h2o2 c Hydrogen peroxide + pydx5p c Pyridoxal 5'-phosphate + nh4 c Ammonium | cytosol | 1.4.3.5 | - | -
VALTRS__cytop: atp c+trnaval c+val L c→amp c+ppi c+valtrna c | trnaval c TRNA(Val) + val L c L-Valine + atp c ATP C10H12N5O13P3 -> amp c AMP C10H12N5O7P + valtrna c L-Valyl-tRNA(Val) + ppi c Diphosphate | cytosol | 6.1.1.9 | WP_004089675 | -
GALS3__cytop: h2o c+melib c→gal c+glc D c | melib c Melibiose C12H22O11 + h2o c H2O H2O -> gal c D-Galactose + glc D c D-Glucose | cytosol | 3.2.1.22 | - | -
ADK3__cytop: amp c+gtp c⇌adp c+gdp c | amp c AMP C10H12N5O7P + gtp c GTP C10H12N5O14P3 <-> adp c ADP C10H12N5O10P2 + gdp c GDP C10H12N5O11P2 | cytosol | 2.7.4.4, 2.7.4.10 | WP_004089324 | -
HSK__cytop: atp c+hom L c→adp c+h c+phom c | hom L c L-Homoserine + atp c ATP C10H12N5O13P3 -> adp c ADP C10H12N5O10P2 + h c H+ + phom c O-Phospho-L-homoserine | cytosol | 2.7.1.39 | - | -
THRS__cytop: h2o c+phom c→pi c+thr L c | phom c O-Phospho-L-homoserine + h2o c H2O H2O -> pi c Phosphate + thr L c L-Threonine | cytosol | 4.2.3.1 | WP_011097683 | -
THRA__cytop: thr L c→acald c+gly c | thr L c L-Threonine -> acald c Acetaldehyde + gly c Glycine | cytosol | 4.1.2.5, 4.1.2.48 | WP_012382502 | -
LTHRK__cytop: atp c+thr L c→adp c+h c+thrp c | thr L c L-Threonine + atp c ATP C10H12N5O13P3 -> adp c ADP C10H12N5O10P2 + h c H+ + thrp c L-Threonine O-3-phosphate | cytosol | 2.7.1.177 | - | -
THRD_L__cytop: thr L c→2obut c+nh4 c | thr L c L-Threonine -> 2obut c 2-Oxobutanoate + nh4 c Ammonium | cytosol | 4.3.1.19 | WP_004088203 | -
THRTRS__cytop: atp c+thr L c+trnathr c→amp c+ppi c+thrtrna c | thr L c L-Threonine + atp c ATP C10H12N5O13P3 + trnathr c TRNA(Thr) -> amp c AMP C10H12N5O7P + ppi c Diphosphate + thrtrna c L-Threonyl-tRNA(Thr) | cytosol | 6.1.1.3 | WP_157998265 | -
H4MPTS9__cytop: f420 2h2 c+dhrfap c→f420 2 c+dhadrp c | dhrfap c 7,8-dihydropterin-6-ylmethyl-4-(B-D-ribofuranosyl) aminobenzene 5'-phosphate + f420 2h2 c Coenzyme ferredoxin 420-2 (reduced) -> dhadrp c 7,8-dihydropterin-6-ylmethyl-1-(4-aminophenyl)-1-deoxy-D-ribitol 5'-phosphate + f420 2 c Coenzyme ferredoxin 420-2 (oxidized) | cytosol | - | - | -
H4MPTS10__cytop: h2o c+dhadrp c→pi c+dhadr c | dhadrp c 7,8-dihydropterin-6-ylmethyl-1-(4-aminophenyl)-1-deoxy-D-ribitol 5'-phosphate + h2o c H2O H2O -> pi c Phosphate + dhadr c 7,8-dihydropterin-6-ylmethyl-1-(4-aminophenyl)-1-deoxy-D-ribitol | cytosol | - | - | -
H4MPTS11__cytop: prpp c+dhadr c→ppi c+dhadrpr c | prpp c 5-Phospho-alpha-D-ribose 1-diphosphate + dhadr c 7,8-dihydropterin-6-ylmethyl-1-(4-aminophenyl)-1-deoxy-D-ribitol -> ppi c Diphosphate + dhadrpr c 7,8-dihydropterin-6-ylmethyl-1-(4-aminophenyl)-1-deoxy-5-[1-A-D-ribofuranosyl 5'-phosphate]-D-ribitol | cytosol | - | - | -
H4MPTS12__cytop: atp c+dhadrpr c→adp c+dhadrdpr c | dhadrpr c 7,8-dihydropterin-6-ylmethyl-1-(4-aminophenyl)-1-deoxy-5-[1-A-D-ribofuranosyl 5'-phosphate]-D-ribitol + atp c ATP C10H12N5O13P3 -> adp c ADP C10H12N5O10P2 + dhadrdpr c 7,8-dihydropterin-6-ylmethyl-1-(4-aminophenyl)-1-deoxy-5-[1-A-D-ribofuranosyl 5'-diphosphate]-D-ribitol | cytosol | - | - | -
H4MPTS13__cytop: atp c+dhadrdpr c→adp c+dhadrtpr c | dhadrdpr c 7,8-dihydropterin-6-ylmethyl-1-(4-aminophenyl)-1-deoxy-5-[1-A-D-ribofuranosyl 5'-diphosphate]-D-ribitol + atp c ATP C10H12N5O13P3 -> adp c ADP C10H12N5O10P2 + dhadrtpr c 7,8-dihydropterin-6-ylmethyl-1-(4-aminophenyl)-1-deoxy-5-[1-A-D-ribofuranosyl 5'-triphosphate]-D-ribitol | cytosol | - | - | -
H4MPTS14__cytop: S2hglut c+dhadrtpr c→ppi c+dmh2mpt c | dhadrtpr c 7,8-dihydropterin-6-ylmethyl-1-(4-aminophenyl)-1-deoxy-5-[1-A-D-ribofuranosyl 5'-triphosphate]-D-ribitol + S2hglut c (S)-2-Hydroxyglutarate -> dmh2mpt c Didemethylated 7,8-dihydromethanopterin + ppi c Diphosphate | cytosol | - | - | -
acACPF__cytop: 0.00202347227843myrsACP c+0.42290570619212methedec c+0.0066774585188212mtACP c+0.089842169162313mtdACP c+0.18545123431814mhdACP c+0.017503035208414mpACP c+0.079724807770115mhdACP c+0.057668959935216mhdACP c+0.010724403075716mpACP c+0.036220153783917mhdACP c+0.012950222582hedACP c+0.0447187373533octACP c+0.0335896398219vegACP c→acACP MRSA c | 0.057669 16mhdACP c 16-methyl-hexa-decanoyl-ACP + 0.422906 12methedec c 12methedecACP c + 0.185451 14mhdACP c 14-methyl-hexa-decanoyl-ACP + 0.0107244 16mpACP c 16-methyl-pentadecanoyl-ACP + 0.00667746 12mtACP c 12-methyl-tridecanoyl-ACP + 0.0129502 hedACP c Hexadecanoyl-acp + 0.0335896 vegACP c Veganoyl-ACP + 0.00202347 myrsACP c Myristoyl-ACP (n-C14:0ACP) + 0.0797248 15mhdACP c 15-methyl-hexa-decanoyl-ACP + 0.017503 14mpACP c 14-methyl-pentadecanoyl-ACP + 0.0362202 17mhdACP c 17-methyl-hexa-decanoyl-ACP + 0.0898422 13mtdACP c 13-methyl-tetra-decanoyl-ACP + 0.0447187 octACP c Octodecanoyl-ACP -> acACP MRSA c Average acyl ACP molecule | cytosol | - | - | -
EDTXS2N__cytop: myrsACP c+kdo2lipid4Ln c→ACP c+lipan c | kdo2lipid4Ln c KDO(2)-lipid IV(A) with laurate (glucosediaminyl) + myrsACP c Myristoyl-ACP (n-C14:0ACP) -> ACP c Acyl carrier protein + lipan c KDO(2)-lipid (A) (glucosediaminyl) | cytosol | - | - | -
MCTP2App__cytop: murein5p5p5p p→2.0ala D p+murein5px4px4p p | murein5p5p5p p Three linked disacharide pentapeptide murein units (uncrosslinked, middle of chain) -> 2 ala D p D-Alanine + murein5px4px4p p Three disacharide linked murein units (pentapeptide crosslinked tetrapeptide (A2pm->D-ala) tetrapeptide corsslinked tetrapeptide (A2pm->D-ala)) (middle of chain) | periplasm | - | WP_011097671 or WP_004087780 | -
MDDCP2pp__cytop: h2o p+murein5px4px4p p→ala D p+murein4px4px4p p | murein5px4px4p p Three disacharide linked murein units (pentapeptide crosslinked tetrapeptide (A2pm->D-ala) tetrapeptide corsslinked tetrapeptide (A2pm->D-ala)) (middle of chain) + h2o p H2O H2O -> ala D p D-Alanine + murein4px4px4p p Three disacharide linked murein units (tetrapeptide crosslinked tetrapeptide (A2pm->D-ala) & tetrapeptide corsslinked tetrapeptide (A2pm->D-ala)) (middle of chain) | periplasm | 3.4.16.4 | - | -
MDDEP4pp__cytop: h2o p+murein4px4px4p p→murein4px4p4p p | murein4px4px4p p Three disacharide linked murein units (tetrapeptide crosslinked tetrapeptide (A2pm->D-ala) & tetrapeptide corsslinked tetrapeptide (A2pm->D-ala)) (middle of chain) + h2o p H2O H2O -> murein4px4p4p p Three disacharide linked murein units (tetrapeptide crosslinked tetrapeptide (A2pm->D-ala), one uncrosslinked tetrapaptide) (middle of chain) | periplasm | - | - | -
MECDPS__cytop: 2p4c2me c→2mecdp c+cmp c | 2p4c2me c 2-phospho-4-(cytidine 5'-diphospho)-2-C-methyl-D-erythritol -> cmp c CMP C9H12N3O8P + 2mecdp c 2-C-methyl-D-erythritol 2,4-cyclodiphosphate | cytosol | 4.6.1.12 | WP_061278149 | -
MTRK__cytop: 5mtr c+atp c→adp c+h c+5mdr1p c | 5mtr c 5-Methylthio-D-ribose + atp c ATP C10H12N5O13P3 -> adp c ADP C10H12N5O10P2 + h c H+ + 5mdr1p c 5-Methylthio-5-deoxy-D-ribose 1-phosphate | cytosol | 2.7.1.100 | - | -
LYSTRS__cytop: atp c+lys L c+trnalys c→amp c+lystrna c+ppi c | trnalys c TRNA(Lys) + lys L c L-Lysine + atp c ATP C10H12N5O13P3 -> amp c AMP C10H12N5O7P + ppi c Diphosphate + lystrna c L-Lysine-tRNA (Lys) | cytosol | 6.1.1.6 | WP_012382731 | -
DHORDi__cytop: dhor S c+o2 c→h2o2 c+orot c | dhor S c (S)-Dihydroorotate + o2 c O2 O2 -> h2o2 c Hydrogen peroxide + orot c Orotate C5H3N2O4 | cytosol | 1.3.99.11 | WP_004084759 | -
2PGK__cytop: 2pg c+atp c→adp c+h c+23dpg c | 2pg c D-Glycerate 2-phosphate + atp c ATP C10H12N5O13P3 -> adp c ADP C10H12N5O10P2 + h c H+ + 23dpg c 2 3 Disphospho D glycerate C3H3O10P2 | cytosol | - | - | -
AGM4PCP__cytop: anhgm4p c+h2o c→ala D c+anhgm3p c | anhgm4p c N-Acetyl-D-glucosamine(anhydrous)N-Acetylmuramyl-tetrapeptide + h2o c H2O H2O -> ala D c D-Alanine + anhgm3p c N-Acetyl-D-glucosamine(anhydrous)N-Acetylmuramyl-tripeptide | cytosol | - | - | -
MCTP1App__cytop: murein5p5p p→ala D p+murein5px4p p | murein5p5p p Two linked disacharide pentapeptide murein units (uncrosslinked, middle of chain) -> ala D p D-Alanine + murein5px4p p Two disacharide linked murein units, pentapeptide crosslinked tetrapeptide (A2pm->D-ala) (middle of chain) | periplasm | - | WP_011097671 or WP_004087780 | -
MDDEP3pp__cytop: h2o p+murein5px4p p→murein5p4p p | murein5px4p p Two disacharide linked murein units, pentapeptide crosslinked tetrapeptide (A2pm->D-ala) (middle of chain) + h2o p H2O H2O -> murein5p4p p Two linked disacharide pentapeptide and tetrapeptide murein units (uncrosslinked, middle of chain) | periplasm | - | - | -
MDDCP1pp__cytop: h2o p+murein5px4p p→ala D p+murein4px4p p | murein5px4p p Two disacharide linked murein units, pentapeptide crosslinked tetrapeptide (A2pm->D-ala) (middle of chain) + h2o p H2O H2O -> ala D p D-Alanine + murein4px4p p Two disacharide linked murein units, tetrapeptide corsslinked tetrapeptide (A2pm->D-ala) (middle of chain) | periplasm | 3.4.16.4 | - | -
MDDEP1pp__cytop: h2o p+murein4px4p p→murein4p4p p | murein4px4p p Two disacharide linked murein units, tetrapeptide corsslinked tetrapeptide (A2pm->D-ala) (middle of chain) + h2o p H2O H2O -> murein4p4p p Two linked disacharide tetrapeptide murein units (uncrosslinked, middle of chain) | periplasm | - | - | -
MLDCP1App__cytop: h2o p+murein5px4p p→alaala p+murein3px4p p | murein5px4p p Two disacharide linked murein units, pentapeptide crosslinked tetrapeptide (A2pm->D-ala) (middle of chain) + h2o p H2O H2O -> alaala p D-Alanyl-D-alanine + murein3px4p p Two disacharide linked murein units, tripeptide crosslinked tetrapeptide (A2pm->D-ala) (middle of chain) | periplasm | 3.4.17.13 | - | -
MDDEP2pp__cytop: h2o p+murein3px4p p→murein4p3p p | h2o p H2O H2O + murein3px4p p Two disacharide linked murein units, tripeptide crosslinked tetrapeptide (A2pm->D-ala) (middle of chain) -> murein4p3p p Two linked disacharide tetrapeptide and tripeptide murein units (uncrosslinked, middle of chain) | periplasm | - | - | -
GNK_1__cytop: atp c+glcn c→6pgc c+adp c | glcn c D-Gluconate + atp c ATP C10H12N5O13P3 -> adp c ADP C10H12N5O10P2 + 6pgc c 6-Phospho-D-gluconate | cytosol | - | WP_004089511 | -
MICITDr__cytop: 2mcacn c+h2o c→micit c | 2mcacn c Cis-2-Methylaconitate + h2o c H2O H2O -> micit c Methylisocitrate | cytosol | 4.2.1.99 | WP_004090323 or WP_014607527 | -
SPODM_1__cytop: 2.0o2s c→h2o2 c+o2 c | 2 o2s c Superoxide anion -> h2o2 c Hydrogen peroxide + o2 c O2 O2 | cytosol | - | WP_011097984 or WP_004090474 | -
PRAIS__cytop: atp c+fpram c→adp c+air c+2.0h c+pi c | fpram c 2-(Formamido)-N1-(5-phospho-D-ribosyl)acetamidine + atp c ATP C10H12N5O13P3 -> pi c Phosphate + adp c ADP C10H12N5O10P2 + 2 h c H+ + air c 5-amino-1-(5-phospho-D-ribosyl)imidazole | cytosol | 6.3.3.1 | WP_004090427 | -
ADK1__cytop: amp c+atp c⇌2.0adp c | amp c AMP C10H12N5O7P + atp c ATP C10H12N5O13P3 <-> 2 adp c ADP C10H12N5O10P2 | cytosol | 2.7.4.3 | WP_004089324 | -
IPPMIa__cytop: 3c2hmp c⇌2ippm c+h2o c | 3c2hmp c 3-Carboxy-2-hydroxy-4-methylpentanoate <-> 2ippm c 2-Isopropylmaleate + h2o c H2O H2O | cytosol | 4.2.1.33 | WP_004091187 and WP_004089811 | -
CDGUNPD__cytop: h2o c+cdigmp c→h c+5pg35pg c | cdigmp c Cyclic diguanosine monophosphate + h2o c H2O H2O -> 5pg35pg c 5-Phosphoguanylyl(3->5)guanosine + h c H+ | cytosol | - | WP_004090184 | -
LDGUNPD__cytop: h2o c+5pg35pg c→2.0gmp c+h c | 5pg35pg c 5-Phosphoguanylyl(3->5)guanosine + h2o c H2O H2O -> h c H+ + 2 gmp c GMP C10H12N5O8P | cytosol | - | - | -
GTPDPK__cytop: atp c+gtp c→amp c+gdptp c+h c | atp c ATP C10H12N5O13P3 + gtp c GTP C10H12N5O14P3 -> amp c AMP C10H12N5O7P + gdptp c Guanosine 3'-diphosphate 5'-triphosphate + h c H+ | cytosol | 2.7.6.5 | WP_004089406 or WP_004090108 | -
GDPTPDP__cytop: gdptp c+h2o c→gtp c+ppi c | gdptp c Guanosine 3'-diphosphate 5'-triphosphate + h2o c H2O H2O -> ppi c Diphosphate + gtp c GTP C10H12N5O14P3 | cytosol | 3.1.7.2 | WP_011097995 | -
MCTP1Bpp__cytop: murein5p5p p→alaala p+murein5px3p p | murein5p5p p Two linked disacharide pentapeptide murein units (uncrosslinked, middle of chain) -> alaala p D-Alanyl-D-alanine + murein5px3p p Two disacharide linked murein units, pentapeptide corsslinked tripeptide (A2pm->A2pm) (middle of chain) | periplasm | - | WP_011097671 or WP_004087780 | -
MLDCP3App__cytop: h2o p+murein5px3p p→alaala p+murein3px3p p | murein5px3p p Two disacharide linked murein units, pentapeptide corsslinked tripeptide (A2pm->A2pm) (middle of chain) + h2o p H2O H2O -> alaala p D-Alanyl-D-alanine + murein3px3p p Two disacharide linked murein units, tripeptide crosslinked tripeptide (A2pm->A2pm) (middle of chain) | periplasm | 3.4.17.13 | - | -
AGMHE__cytop: adphep DD c→adphep LD c | adphep DD c ADP-D-glycero-D-manno-heptose -> adphep LD c ADP-L-glycero-D-manno-heptose | cytosol | 5.1.3.20 | WP_004090024 or WP_004088816 | -
PAP__cytop: h2o c+ptdoh MRSA c→pi c+dag MRSA c | ptdoh MRSA c Phosphatidic acid + h2o c H2O H2O -> pi c Phosphate + dag MRSA c 1,2-diacyl-sn-glycerol 3-phosphate (MRSA) | cytosol | - | - | -
MLDCP2App__cytop: h2o p+murein5p5p p→alaala p+murein5p3p p | murein5p5p p Two linked disacharide pentapeptide murein units (uncrosslinked, middle of chain) + h2o p H2O H2O -> murein5p3p p Two linked disacharide pentapeptide and tripeptide murein units (uncrosslinked, middle of chain) + alaala p D-Alanyl-D-alanine | periplasm | 3.4.17.13 | - | -
MDDCP5pp__cytop: h2o p+murein5p3p p→ala D p+murein4p3p p | murein5p3p p Two linked disacharide pentapeptide and tripeptide murein units (uncrosslinked, middle of chain) + h2o p H2O H2O -> ala D p D-Alanine + murein4p3p p Two linked disacharide tetrapeptide and tripeptide murein units (uncrosslinked, middle of chain) | periplasm | 3.4.16.4 | - | -
PHETRS__cytop: atp c+phe L c+trnaphe c→amp c+phetrna c+ppi c | trnaphe c TRNA(Phe) + phe L c L-Phenylalanine + atp c ATP C10H12N5O13P3 -> amp c AMP C10H12N5O7P + phetrna c L-Phenylalanyl-tRNA(Phe) + ppi c Diphosphate | cytosol | 6.1.1.20 | WP_011097819 and WP_004087907 | -
ELCYTI__cytop: elcr e+omclo e→elco e+omclr e | elcr e Cathode (reduced) + omclo e Outer Membrane Cytochrome c type oxidized (low potential) -> omclr e Outer Membrane Cytochrome c type reduced 1(low potential) + elco e Cathode (Oxidized) | extracellular space | - | - | -
TMK__cytop: atp c+thm c→adp c+h c+thmmp c | atp c ATP C10H12N5O13P3 + thm c Thiamin -> adp c ADP C10H12N5O10P2 + h c H+ + thmmp c Thiamin monophosphate | cytosol | 2.7.1.89 | - | -
TMPK__cytop: atp c+thmmp c→adp c+thmpp c | thmmp c Thiamin monophosphate + atp c ATP C10H12N5O13P3 -> adp c ADP C10H12N5O10P2 + thmpp c Thiamine diphosphate | cytosol | 2.7.4.16 | WP_011098117 | -
NTPP6__cytop: atp c+h2o c→amp c+h c+ppi c | atp c ATP C10H12N5O13P3 + h2o c H2O H2O -> amp c AMP C10H12N5O7P + h c H+ + ppi c Diphosphate | cytosol | 3.6.1.8, 3.6.1.9 | WP_011097995 | -
3HAD160_2__cytop: 3hpaACP c→h2o c+tpalm2eACP c | 3hpaACP c R-3-hydroxypalmitoyl-acyl-carrierprotein- -> h2o c H2O H2O + tpalm2eACP c Trans-Hexadec-2-enoyl-[acyl-carrier protein] | cytosol | - | WP_004090967 | -
GDPDPK__cytop: atp c+gdp c→amp c+h c+ppgpp c | gdp c GDP C10H12N5O11P2 + atp c ATP C10H12N5O13P3 -> amp c AMP C10H12N5O7P + ppgpp c Guanosine 3',5'-bis(diphosphate) + h c H+ | cytosol | 2.7.6.5 | WP_004089406 or WP_004090108 | -
PPGPPDP__cytop: h2o c+ppgpp c→gdp c+ppi c | ppgpp c Guanosine 3',5'-bis(diphosphate) + h2o c H2O H2O -> gdp c GDP C10H12N5O11P2 + ppi c Diphosphate | cytosol | 3.1.7.2 | WP_011097995 | -
PYDXK_1__cytop: atp c+pydx c→adp c+pydx5p c | pydx c Pyridoxal + atp c ATP C10H12N5O13P3 -> adp c ADP C10H12N5O10P2 + pydx5p c Pyridoxal 5'-phosphate | cytosol | - | WP_011097704 | -
NTPP10__cytop: ditp c+h2o c→dimp c+h c+ppi c | ditp c DITP(4-) + h2o c H2O H2O -> h c H+ + dimp c DIMP C10H12N4O7P + ppi c Diphosphate | cytosol | 3.6.1.66 | WP_014607501 | -
LEUTRS__cytop: atp c+leu L c+trnaleu c→amp c+leutrna c+ppi c | leu L c L-Leucine + trnaleu c TRNA(Leu) + atp c ATP C10H12N5O13P3 -> amp c AMP C10H12N5O7P + leutrna c L-Leucyl-tRNA(Leu) + ppi c Diphosphate | cytosol | 6.1.1.4 | WP_004572807 | -
HEX7_1__cytop: atp c+fru c→adp c+f6p c | fru c D-Fructose + atp c ATP C10H12N5O13P3 -> adp c ADP C10H12N5O10P2 + f6p c D-Fructose 6-phosphate | cytosol | - | WP_004083608 | -
MLTG1__cytop: h2o c+malttr c→glc D c+malt c | malttr c Maltotriose C18H32O16 + h2o c H2O H2O -> glc D c D-Glucose + malt c Maltose C12H22O11 | cytosol | 3.2.1.20 | - | -
ANHMK__cytop: anhm c+atp c+h2o c→acmum6p c+adp c+h c | anhm c 1,6-anhydrous-N-Acetylmuramate + atp c ATP C10H12N5O13P3 + h2o c H2O H2O -> adp c ADP C10H12N5O10P2 + h c H+ + acmum6p c N-acetylmuramate 6-phosphate | cytosol | - | - | -
UM4PL__cytop: LalaDgluMdapDala c+atp c+uamr c→adp c+h c+pi c+um4p c | uamr c UDP-N-acetylmuramate + LalaDgluMdapDala c L-alanine-D-glutamate-meso-2,6-diaminoheptanedioate-D-alanine + atp c ATP C10H12N5O13P3 -> pi c Phosphate + adp c ADP C10H12N5O10P2 + h c H+ + um4p c UDP-N-acetylmuramoyl-L-alanyl-D-gamma-glutamyl-meso-2,6-diaminopimelate-D-alanine | cytosol | - | - | -
UM4PCP__cytop: h2o c+um4p c→ala D c+ugmd c | um4p c UDP-N-acetylmuramoyl-L-alanyl-D-gamma-glutamyl-meso-2,6-diaminopimelate-D-alanine + h2o c H2O H2O -> ala D c D-Alanine + ugmd c UDP-N-acetylmuramoyl-L-alanyl-D-gamma-glutamyl-meso-2,6-diaminopimelate | cytosol | - | - | -
CF3Hg__cytop: h2o c+f390g c→gmp c+h c+f420 2 c | f390g c Coenzyme F390 (guanosine) + h2o c H2O H2O -> h c H+ + gmp c GMP C10H12N5O8P + f420 2 c Coenzyme ferredoxin 420-2 (oxidized) | cytosol | - | - | -
CBLD__cytop: cbl1 c→cbi c+unknown cbl1deg c | cbl1 c Cob(I)alamin -> unknown cbl1deg c Unknown degradation product of cbl1 for adocbl-HBI synthesis + cbi c Cobinamide | cytosol | - | - | -
UAMAGS__cytop: atp c+glu D c+uama c→adp c+h c+pi c+uamag c | uama c UDP-N-acetylmuramoyl-L-alanine + glu D c D-Glutamate + atp c ATP C10H12N5O13P3 -> pi c Phosphate + adp c ADP C10H12N5O10P2 + h c H+ + uamag c UDP-N-acetylmuramoyl-L-alanyl-D-glutamate | cytosol | 6.3.2.9 | WP_004090597 | -
UAMAGLL__cytop: atp c+lys L c+uamag c→adp c+h c+pi c+uamagl c | lys L c L-Lysine + atp c ATP C10H12N5O13P3 + uamag c UDP-N-acetylmuramoyl-L-alanyl-D-glutamate -> pi c Phosphate + adp c ADP C10H12N5O10P2 + h c H+ + uamagl c UDP-N-acetyl-alpha-D-muramoyl-L-alanyl-gamma-D-glutamyl-L-lysine | cytosol | - | WP_004089618 | -
NTPP5__cytop: datp c+h2o c→damp c+h c+ppi c | datp c DATP C10H12N5O12P3 + h2o c H2O H2O -> h c H+ + ppi c Diphosphate + damp c DAMP C10H12N5O6P | cytosol | 3.6.1.9, 3.6.1.19 | WP_011097995 | -
DADK__cytop: atp c+damp c⇌adp c+dadp c | damp c DAMP C10H12N5O6P + atp c ATP C10H12N5O13P3 <-> adp c ADP C10H12N5O10P2 + dadp c DADP C10H12N5O9P2 | cytosol | 2.7.4.3, 2.7.4.11, 2.7.4.13 | WP_004089324 | -
NDPK8__cytop: atp c+dadp c⇌adp c+datp c | dadp c DADP C10H12N5O9P2 + atp c ATP C10H12N5O13P3 <-> adp c ADP C10H12N5O10P2 + datp c DATP C10H12N5O12P3 | cytosol | 2.7.4.6 | WP_004089711 | -
ADKd__cytop: damp c+datp c⇌2.0dadp c | datp c DATP C10H12N5O12P3 + damp c DAMP C10H12N5O6P <-> 2 dadp c DADP C10H12N5O9P2 | cytosol | - | WP_004089324 | -
PRATPP_1__cytop: h2o c+prbatp c→ppi c+prbamp c | prbatp c 1-(5-Phosphoribosyl)-ATP + h2o c H2O H2O -> prbamp c 1-(5-Phosphoribosyl)-AMP + ppi c Diphosphate | cytosol | - | WP_011098232 | -
PRAMPC__cytop: h2o c+prbamp c→prfp c | prbamp c 1-(5-Phosphoribosyl)-AMP + h2o c H2O H2O -> prfp c 1-(5-Phosphoribosyl)-5-[(5-phosphoribosylamino)methylideneamino]imidazole-4-carboxamide | cytosol | 3.5.4.19 | WP_011098232 | -
PRMICI__cytop: prfp c⇌prlp c | prfp c 1-(5-Phosphoribosyl)-5-[(5-phosphoribosylamino)methylideneamino]imidazole-4-carboxamide <-> prlp c 5-[(5-phospho-1-deoxyribulos-1-ylamino)methylideneamino]-1-(5-phosphoribosyl)imidazole-4-carboxamide | cytosol | 5.3.1.16 | WP_014607601 | -
ATPPRT__cytop: atp c+prpp c→ppi c+prbatp c | prpp c 5-Phospho-alpha-D-ribose 1-diphosphate + atp c ATP C10H12N5O13P3 -> ppi c Diphosphate + prbatp c 1-(5-Phosphoribosyl)-ATP | cytosol | 2.4.2.17 | WP_010892647 | -
CYTK2__cytop: atp c+dcmp c⇌adp c+dcdp c | dcmp c DCMP C9H12N3O7P + atp c ATP C10H12N5O13P3 <-> adp c ADP C10H12N5O10P2 + dcdp c DCDP C9H12N3O10P2 | cytosol | 2.7.4.25, 2.7.4.14, 2.7.4.13 | WP_004088168 | -
NDPK7__cytop: atp c+dcdp c⇌adp c+dctp c | dcdp c DCDP C9H12N3O10P2 + atp c ATP C10H12N5O13P3 <-> adp c ADP C10H12N5O10P2 + dctp c DCTP C9H12N3O13P3 | cytosol | 2.7.4.6 | WP_004089711 | -
NTPP3__cytop: dctp c+h2o c→dcmp c+h c+ppi c | dctp c DCTP C9H12N3O13P3 + h2o c H2O H2O -> dcmp c DCMP C9H12N3O7P + h c H+ + ppi c Diphosphate | cytosol | 3.6.1.9, 3.6.1.12, 3.6.1.65 | WP_011097995 | -
LPADSS__cytop: lipidX c+u23ga c→h c+lipidAds c+udp c | u23ga c UDP-2,3-bis(3-hydroxytetradecanoyl)glucosamine + lipidX c 2,3-Bis(3-hydroxytetradecanoyl)-beta-D-glucosaminyl 1-phosphate -> lipidAds c Lipid A Disaccharide + h c H+ + udp c UDP C9H11N2O12P2 | cytosol | 2.4.1.182 | WP_165804213 | -
TDSK__cytop: atp c+lipidAds c→adp c+h c+lipidA c | lipidAds c Lipid A Disaccharide + atp c ATP C10H12N5O13P3 -> adp c ADP C10H12N5O10P2 + h c H+ + lipidA c 2,3,2'3'-Tetrakis(beta-hydroxymyristoyl)-D-glucosaminyl-1,6-beta-D-glucosamine 1,4'-bisphosphate | cytosol | 2.7.1.130 | WP_011098206 | -
NTPP9_1__cytop: h2o c+itp c→imp c+ppi c | h2o c H2O H2O + itp c ITP C10H11N4O14P3 -> imp c IMP C10H11N4O8P + ppi c Diphosphate | cytosol | - | WP_014607501 | -
DGK1__cytop: atp c+dgmp c⇌adp c+dgdp c | dgmp c DGMP C10H12N5O7P + atp c ATP C10H12N5O13P3 <-> adp c ADP C10H12N5O10P2 + dgdp c DGDP C10H12N5O10P2 | cytosol | 2.7.4.8, 2.7.4.12, 2.7.4.13 | WP_004089638 | -
NDPK5__cytop: atp c+dgdp c⇌adp c+dgtp c | dgdp c DGDP C10H12N5O10P2 + atp c ATP C10H12N5O13P3 <-> adp c ADP C10H12N5O10P2 + dgtp c DGTP C10H12N5O13P3 | cytosol | 2.7.4.6 | WP_004089711 | -
NTPP1__cytop: dgtp c+h2o c→dgmp c+h c+ppi c | dgtp c DGTP C10H12N5O13P3 + h2o c H2O H2O -> h c H+ + ppi c Diphosphate + dgmp c DGMP C10H12N5O7P | cytosol | 3.6.1.9, 3.6.1.19 | WP_011097995 | -
PAPPT3__cytop: udcpp c+ugmda c→uagmda c+ump c | udcpp c Undecaprenyl phosphate + ugmda c UDP-N-acetylmuramoyl-L-alanyl-D-glutamyl-meso-2,6-diaminopimeloyl-D-alanyl-D-alanine -> uagmda c Undecaprenyl-diphospho-N-acetylmuramoyl-L-alanyl-D-glutamyl-meso-2,6-diaminopimeloyl-D-alanyl-D-alanine + ump c UMP C9H11N2O9P | cytosol | 2.7.8.13 | WP_011098240 | -
NDPK9__cytop: atp c+idp c⇌adp c+itp c | idp c IDP C10H11N4O11P2 + atp c ATP C10H12N5O13P3 <-> adp c ADP C10H12N5O10P2 + itp c ITP C10H11N4O14P3 | cytosol | 2.7.4.6 | WP_004089711 | -
ADK4__cytop: amp c+itp c⇌adp c+idp c | amp c AMP C10H12N5O7P + itp c ITP C10H11N4O14P3 <-> adp c ADP C10H12N5O10P2 + idp c IDP C10H11N4O11P2 | cytosol | - | WP_004089324 | -
UUPP__cytop: cytd c+itp c→cmp c+idp c | cytd c Cytidine + itp c ITP C10H11N4O14P3 -> idp c IDP C10H11N4O11P2 + cmp c CMP C9H12N3O8P | cytosol | - | WP_004088168 | -
UHGADAN__cytop: h2o c+u3agn c→ac c+u3hgn c | u3agn c UDP-3-N-(3-hydroxytetradecanoyl)-2-N-acetylglucosediamine + h2o c H2O H2O -> ac c Acetate + u3hgn c UDP-3-N-(3-hydroxytetradecanoyl)-glucose-2,3-diamine | cytosol | - | WP_004087995 | -
LPADSSN__cytop: lipidXn c+u23gn c→h c+udp c+lipidAdsn c | lipidXn c 2,3-Bis(3-hydroxytetradecanoyl)-beta-D-glucosediamine 1-phosphate + u23gn c UDP-2,3-bis(3-hydroxytetradecanoyl)glucosediamine -> h c H+ + lipidAdsn c Lipid A Disaccharide (glucosediaminyl) + udp c UDP C9H11N2O12P2 | cytosol | - | WP_165804213 | -
TDSKN__cytop: atp c+lipidAdsn c→adp c+h c+lipidAn c | lipidAdsn c Lipid A Disaccharide (glucosediaminyl) + atp c ATP C10H12N5O13P3 -> adp c ADP C10H12N5O10P2 + h c H+ + lipidAn c 2,3,2'3'-Tetrakis(beta-hydroxymyristoyl)-D-glucosaminyl-1,6-beta-D-glucosediaminyl 1,4'-bisphosphate | cytosol | - | WP_011098206 | -
NDPK6__cytop: atp c+dudp c⇌adp c+dutp c | dudp c DUDP C9H11N2O11P2 + atp c ATP C10H12N5O13P3 <-> adp c ADP C10H12N5O10P2 + dutp c DUTP C9H11N2O14P3 | cytosol | 2.7.4.6 | WP_004089711 | -
DUTPDP__cytop: dutp c+h2o c→dump c+h c+ppi c | dutp c DUTP C9H11N2O14P3 + h2o c H2O H2O -> h c H+ + dump c DUMP C9H11N2O8P + ppi c Diphosphate | cytosol | 3.6.1.9, 3.6.1.23 | WP_004089128 | -
URIDK2r__cytop: atp c+dump c⇌adp c+dudp c | dump c DUMP C9H11N2O8P + atp c ATP C10H12N5O13P3 <-> adp c ADP C10H12N5O10P2 + dudp c DUDP C9H11N2O11P2 | cytosol | 2.7.4.4, 2.7.4.9, 2.7.4.13 | WP_004088756 | -
HXPRT__cytop: hxan c+prpp c→imp c+ppi c | prpp c 5-Phospho-alpha-D-ribose 1-diphosphate + hxan c Hypoxanthine -> imp c IMP C10H11N4O8P + ppi c Diphosphate | cytosol | 2.4.2.8 | WP_011097707 | -
PRPPP__cytop: h2o c+prpp c→h c+pi c+r15bp c | prpp c 5-Phospho-alpha-D-ribose 1-diphosphate + h2o c H2O H2O -> pi c Phosphate + h c H+ + r15bp c D-Ribose 1,5-bisphosphate | cytosol | - | - | -
HMBS__cytop: h2o c+4.0ppbng c→hmbil c+4.0nh4 c | 4 ppbng c Porphobilinogen + h2o c H2O H2O -> hmbil c Hydroxymethylbilane + 4 nh4 c Ammonium | cytosol | 4.3.1.8, 2.5.1.61 | WP_011097580 | -